One subsystem of EMBL GEMs Selenomonas ruminantium AB3002, a genome-scale metabolic model of Selenomonas ruminantium AB3002: 15 reactions and 13 genes.
The model file names no subsystems; reactions are grouped by the subsystem or pathway that their identifiers have in BiGG, VMH, KEGG or MetaCyc, so a group may be only a fragment of its pathway.

reaction | equation | compartment | EC | gene rule | PMID
Acetolactate synthase | H+ + 2 Pyruvate => (S)-2-Acetolactate + CO2 | cytosol | 2.2.1.6 | WP_029545325.1 or (WP_029541241.1 and WP_029541243.1) or (WP_029541243.1 and WP_029545147.1) or (WP_029541243.1 and WP_029545333.1) | -
Ketol-acid reductoisomerase (2,3-dihydroxy-3-methylbutanoate) | (R)-2,3-Dihydroxy-3-methylbutanoate + Nicotinamide adenine dinucleotide phosphate <=> (S)-2-Acetolactate + H+ + Nicotinamide adenine dinucleotide phosphate - reduced | cytosol | 1.1.1.86 | WP_029545331.1 | -
Dihydroxy-acid dehydratase (2,3-dihydroxy-3-methylbutanoate) | (R)-2,3-Dihydroxy-3-methylbutanoate => 3-Methyl-2-oxobutanoate + H2O | cytosol | 4.2.1.9 | WP_029543418.1 | -
2-isopropylmalate synthase | 3-Methyl-2-oxobutanoate + Acetyl-CoA + H2O => 3-Carboxy-3-hydroxy-4-methylpentanoate + Coenzyme A + H+ | cytosol | 2.3.3.13 | WP_037376887.1 | -
2-isopropylmalate hydratase | 2-Isopropylmaleate + H2O <=> 3-Carboxy-3-hydroxy-4-methylpentanoate | cytosol | 4.2.1.33 | WP_029545329.1 and WP_029545330.1 | -
Valine transaminase | 2-Oxoglutarate + L-Valine <=> 3-Methyl-2-oxobutanoate + L-Glutamate | cytosol | 2.6.1.6 | WP_029545227.1 | -
Isoleucine transaminase | 2-Oxoglutarate + L-Isoleucine <=> (S)-3-Methyl-2-oxopentanoate + L-Glutamate | cytosol | 2.6.1.42 | WP_029545227.1 | -
Leucine transaminase | 2-Oxoglutarate + L-Leucine <=> 4-Methyl-2-oxopentanoate + L-Glutamate | cytosol | 2.6.1.67 | WP_029545227.1 | -
3-isopropylmalate dehydrogenase | 3-Carboxy-2-hydroxy-4-methylpentanoate + Nicotinamide adenine dinucleotide => 3-Carboxy-4-methyl-2-oxopentanoate + H+ + Nicotinamide adenine dinucleotide - reduced | cytosol | 1.1.1.85 | WP_029545327.1 | -
2-Oxo-4-methyl-3-carboxypentanoate decarboxylation | 3-Carboxy-4-methyl-2-oxopentanoate + H+ => 4-Methyl-2-oxopentanoate + CO2 | cytosol | 1.1.1.85 | WP_029545327.1 (can also be spontaneous) | -
3-isopropylmalate dehydratase | 3-Carboxy-2-hydroxy-4-methylpentanoate <=> 2-Isopropylmaleate + H2O | cytosol | 4.2.1.33 | WP_029545329.1 and WP_029545330.1 | -
L-threonine deaminase | L-Threonine => 2-Oxobutanoate + Ammonium | cytosol | 4.3.1.19 | WP_029540777.1 | -
2-aceto-2-hydroxybutanoate synthase | 2-Oxobutanoate + H+ + Pyruvate => (S)-2-Aceto-2-hydroxybutanoate + CO2 | cytosol | 2.2.1.6 | (WP_029541241.1 and WP_029541243.1) or (WP_029541243.1 and WP_029545147.1) or (WP_029541243.1 and WP_029545333.1) or (WP_029545325.1 and WP_029545333.1) | -
Ketol-acid reductoisomerase (2-Acetolactate) | (S)-2-Aceto-2-hydroxybutanoate + H+ + Nicotinamide adenine dinucleotide phosphate - reduced <=> (R)-2,3-Dihydroxy-3-methylpentanoate + Nicotinamide adenine dinucleotide phosphate | cytosol | 1.1.1.86 | WP_029545331.1 | -
Dihydroxy-acid dehydratase (2,3-dihydroxy-3-methylpentanoate) | (R)-2,3-Dihydroxy-3-methylpentanoate => (S)-3-Methyl-2-oxopentanoate + H2O | cytosol | 4.2.1.9 | WP_029543418.1 | -

Genes: WP_029541241.1, WP_029541243.1, WP_029545147.1, WP_029545333.1, WP_029545325.1, WP_029543418.1, WP_029545227.1, WP_029545327.1, WP_029545329.1, WP_029545330.1, WP_037376887.1, WP_029545331.1, WP_029540777.1

Subsystem: Valine, leucine, and isoleucine metabolism